Pyrimidine metabolism in Helicobacter pylori 26695
Subsystem of 85962.8 (emmamglass/PATHGENN), a genome-scale metabolic model of Helicobacter pylori 26695. It holds 42 reactions and 34 genes.
The model file names no subsystems; reactions are grouped by the subsystem or pathway that their identifiers have in BiGG, VMH, KEGG or MetaCyc, so a group may be only a fragment of its pathway.
Gene identifiers with a prefix, such as heo:C694_01810, appear to be sequence matches in KEGG and can belong to other species.

1. 3-Hydroxypropionate:Nadp+ Oxidoreductase (rxn16149_c), EC 1.1.1.-, 1.1.1.298
   Hydracrylic acid + NADP <-> 3-Oxopropanoate + NADPH + H+  (cytosol)
   Genes: heo:C694_01810

2. CARBPSYN-RXN (rxn38060_c), EC 6.3.5.5
   2 ATP + L-Glutamine + H2CO3 + H2O -> 2 ADP + L-Glutamate + Carbamoylphosphate + Phosphate + 2 H+  (cytosol)
   Genes: hpy:HP0919 or hpy:HP1237 or haxi:HAALTHF_04080n

3. ASPCARBTRANS-RXN (rxn35448_c), EC 2.1.3.2
   L-Aspartate + Carbamoylphosphate -> N-Carbamoyl-L-aspartate + Phosphate + H+  (cytosol)
   Genes: hpy:HP1084

4. Dihydroorotase (rxn35449_c), EC 3.5.2.3
   H+ + N-Carbamoyl-L-aspartate <-> S-Dihydroorotate + H2O  (cytosol)
   Genes: hpy:HP0581 or hpy:HP0266

5. (S)-dihydroorotate:quinone oxidoreductase (rxn31423_c), EC 1.3.5.2
   Chinone + S-Dihydroorotate <-> Quinol + Orotate  (cytosol)
   Genes: hpy:HP1011

6. OPRT (rxn38243_c), EC 2.4.2.10
   Orotidylic acid + PPi + H+ <-> Orotate + PRPP  (cytosol)
   Genes: hpy:HP1257

7. 5'-Nucleotidase (Dcmp) (rxn29952_c), EC 3.1.3.-, 3.1.3.5
   dCMP + H2O -> Deoxycytidine + Phosphate  (cytosol)
   Genes: hpy:HP0930 or hsd:SD1D_2073 or tnr:Thena_1171

8. Deoxycytidine aminohydrolase (rxn01800_c), EC 3.5.4.14, 3.5.4.5
   H2O + H+ + Deoxycytidine <-> NH3 + Deoxyuridine  (cytosol)
   Genes: dau:Daud_2046

9. deoxyuridine:orthophosphate 2-deoxy-D-ribosyltransferase (rxn01799_c), EC 2.4.2.1, 2.4.2.23, 2.4.2.3
   Phosphate + Deoxyuridine <-> Uracil + deoxyribose-1-phosphate  (cytosol)
   Genes: grl:LPB144_01320 or hpy:HP1178

10. ATP:deoxyuridine 5'-phosphotransferase (rxn01518_c), EC 2.7.1.21
   ATP + Deoxyuridine <-> ADP + H+ + dUMP  (cytosol)

11. 5'-Nucleotidase (Dump) (rxn29956_c), EC 3.1.3.5
   dUMP + H2O -> Deoxyuridine + Phosphate  (cytosol)
   Genes: hpy:HP0930 or hsd:SD1D_2073 or tnr:Thena_1171

12. ATP:dUMP phosphotransferase (rxn30447_c), EC 2.7.4.4, 2.7.4.9
   ATP + H+ + dUMP <-> ADP + dUDP  (cytosol)
   Genes: hpy:HP1474

13. Dudp Phosphotransferase (rxn33340_c), EC 2.7.4.6
   dUDP + ATP <-> dUTP + ADP  (cytosol)
   Genes: hpy:HP0198

14. Dutp Pyrophosphatase (rxn32257_c), EC 3.6.1.19, 3.6.1.23
   H2O + dUTP -> PPi + 2 H+ + dUMP  (cytosol)
   Genes: hpy:HP0865 or hhm:BN341_17700

15. 5,10-Methylenetetrahydrofolate,Nadph:Dump C-Methyltransferase (rxn04464_c), EC 2.1.1.148
   5-10-Methylenetetrahydrofolate + dUMP + FADH2 <-> FAD + Tetrahydrofolate + dTMP  (cytosol)
   Genes: heo:C694_07940

16. 5'-nucleotidase (dTMP) (rxn29955_c), EC 3.1.3.35, 3.1.3.5
   dTMP + H2O -> Thymidine + Phosphate  (cytosol)
   Genes: hpy:HP0930 or hsd:SD1D_2073 or tnr:Thena_1171

17. Thymidylate Kinase (rxn33672_c), EC 2.7.4.12, 2.7.4.13, 2.7.4.9
   ATP + H+ + dTMP <-> ADP + dTDP  (cytosol)
   Genes: hpy:HP1474

18. Dtdp Phosphotransferase (rxn32898_c), EC 2.7.4.6
   dTDP + ATP <-> TTP + ADP  (cytosol)
   Genes: hpy:HP0198

19. Dctp Deaminase (rxn32567_c), EC 3.5.4.13
   H2O + H+ + dCTP <-> NH3 + dUTP  (cytosol)
   Genes: heo:C694_01890

20. 2'-Deoxyuridine 5'-diphosphate:oxidized-thioredoxin (rxn30431_c), EC 1.17.4.1
   UDP + trdrd <-> H2O + dUDP + trdox  (cytosol)
   Genes: hpy:HP0680 or hpy:HP0364

21. Thioredoxin Reductase (Nadph) (rxn32758_c), EC 1.6.4.5, 1.8.1.9
   trdox + NADPH + H+ <-> trdrd + NADP  (cytosol)
   Genes: hpy:HP0825 or hpy:HP1164 or mhad:B586_16720 or tsh:Tsac_0928

22. 2'-Deoxycytidine diphosphate:oxidized-thioredoxin 2'-oxidoreductase (rxn30430_c), EC 1.17.4.1
   CDP + trdrd <-> H2O + dCDP + trdox  (cytosol)
   Genes: hpy:HP0680 or hpy:HP0364

23. Dcdp Phosphotransferase (rxn32308_c), EC 2.7.4.6
   dCDP + ATP <-> dCTP + ADP  (cytosol)
   Genes: hpy:HP0198

24. Cytidine-5'-Monophosphate Phosphohydrolase (rxn32982_c), EC 3.1.3.5, 3.1.3.91
   CMP + H2O -> Cytidine + Phosphate  (cytosol)
   Genes: hpy:HP0930 or tnr:Thena_1171

25. Cytidine Deaminase (rxn33463_c), EC 3.5.4.5
   H2O + H+ + Cytidine <-> NH3 + Uridine  (cytosol)
   Genes: dau:Daud_2046

26. 5-Methylcytosine aminohydrolase (rxn01025_c), EC 3.5.4.1
   5-Methylcytosine + H2O + H+ <-> Thymine + NH3  (cytosol)
   Genes: loki:Lokiarch_40350

27. Cytosine aminohydrolase (rxn00717_c), EC 3.5.4.1
   Cytosine + H2O + H+ -> NH3 + Uracil  (cytosol)
   Genes: loki:Lokiarch_40350

28. ATP:UDP phosphotransferase (rxn33550_c), EC 2.7.4.6
   ATP + UDP <-> ADP + UTP  (cytosol)
   Genes: hpy:HP0198

29. CTP aminohydrolase (rxn00407_c), EC 3.5.4.13
   H2O + CTP + H+ <-> NH3 + UTP  (cytosol)
   Genes: heo:C694_01890

30. CTP synthase (rxn33242_c), EC 6.3.4.2
   H2O + ATP + L-Glutamine + UTP -> ADP + Phosphate + L-Glutamate + CTP + 2 H+  (cytosol)
   Genes: hpy:HP0349 or hhm:BN341_18130

31. ATP:CDP phosphotransferase (rxn32981_c), EC 2.7.4.6
   CDP + ATP <-> ADP + CTP  (cytosol)
   Genes: hpy:HP0198

32. Utp:Ammonia Ligase (Adp-Forming) (rxn32058_c), EC 6.3.4.2
   ATP + NH3 + UTP -> ADP + Phosphate + CTP + 2 H+  (cytosol)
   Genes: hpy:HP0349 or hhm:BN341_18130

33. Atp:2'-Deoxy-5-Hydroxymethylcytidine-5'-Diphosphate Phosphotransferase (rxn00107_c), EC 2.7.4.6
   2'-Deoxy-5-hydroxymethylcytidine-5'-diphosphate + ATP <-> 2'-Deoxy-5-hydroxymethylcytidine-5'-triphosphate + ADP  (cytosol)
   Genes: hpy:HP0198

34. 2',3'-Cyclic UMP 3'-nucleotidohydrolase (rxn19341_c), EC 3.1.4.16
   2',3'-Cyclic UMP + H2O <-> 3'-UMP + H+  (cytosol)
   Genes: hpy:HP0104

35. 3'-nucleotidase (3'-UMP) (rxn17767_c), EC 3.1.3.6
   H2O + 3'-UMP -> Phosphate + Uridine  (cytosol)
   Genes: hpy:HP0104

36. 2',3'-Cyclic CMP 3'-nucleotidohydrolase (rxn19340_c), EC 3.1.4.16
   2',3'-Cyclic CMP + H2O <-> 3'-CMP + H+  (cytosol)
   Genes: hpy:HP0104

37. 3'-nucleotidase (3'-cMP) (rxn17766_c), EC 3.1.3.6
   H2O + 3'-CMP -> Phosphate + Cytidine  (cytosol)
   Genes: hpy:HP0104

38. Beta-ureidopropionase (rxn33392_c), EC 3.5.1.6
   3-Ureidopropanoate + H2O + 2 H+ -> CO2 + NH3 + beta-Alanine  (cytosol)
   Genes: sulc:CVO_06135

39. 3-Ureidoisobutyrate amidohydrolase (rxn15490_c), EC 3.5.1.6
   3-Ureidoisobutyrate + H2O + 2 H+ -> L-3-Amino-isobutyrate + CO2 + NH3  (cytosol)
   Genes: sulc:CVO_06135

40. ODCase (rxn38244_c), EC 4.1.1.23
   H+ + Orotidylic acid -> CO2 + UMP  (cytosol)
   Genes: hpy:HP0005

41. Rxnqt-4150 (rxn31059_c), EC 3.1.3.5
   H2O + UMP -> Uridine + Phosphate  (cytosol)
   Genes: hpy:HP0930 or tnr:Thena_1171

42. Ump Kinase (rxn32095_c), EC 2.7.4.14, 2.7.4.22, 2.7.4.4
   ATP + H+ + UMP <-> ADP + UDP  (cytosol)
   Genes: hpy:HP0777